Cardiolipin Biosynthesis CL(i-15:0/24:0/24:0/a-25:0) (SMP0288253)

Organism: Homo sapiens
Category: Metabolite Pathway / Metabolic

Description:
Cardiolipin (CL) is an important component of the inner mitochondrial membrane where it constitutes about 20% of the total lipid composition. It is essential for the optimal function of numerous enzymes that are involved in mitochondrial energy metabolism (Wikipedia). Cardiolipin biosynthesis occurs mainly in the mitochondria, but there also exists an alternative synthesis route for CDP-diacylglycerol that takes place in the endoplasmic reticulum. This second route may supplement this pathway. All membrane-localized enzymes are coloured dark green in the image. First, dihydroxyacetone phosphate (or glycerone phosphate) from glycolysis is used by the cytosolic enzyme glycerol-3-phosphate dehydrogenase [NAD(+)] to synthesize sn-glycerol 3-phosphate. Second, the mitochondrial outer membrane enzyme glycerol-3-phosphate acyltransferase esterifies an acyl-group to the sn-1 position of sn-glycerol 3-phosphate to form 1-acyl-sn-glycerol 3-phosphate (lysophosphatidic acid or LPA). Third, the enzyme 1-acyl-sn-glycerol-3-phosphate acyltransferase converts LPA into phosphatidic acid (PA or 1,2-diacyl-sn-glycerol 3-phosphate) by esterifying an acyl-group to the sn-2 position of the glycerol backbone. PA is then transferred to the inner mitochondrial membrane to continue cardiolipin synthesis. Fourth, magnesium-dependent phosphatidate cytidylyltransferase catalyzes the conversion of PA into CDP-diacylglycerol. Fifth, CDP-diacylglycerol--glycerol-3-phosphate 3-phosphatidyltransferase synthesizes phosphatidylglycerophosphate (PGP). Sixth, phosphatidylglycerophosphatase and protein-tyrosine phosphatase dephosphorylates PGP to form phosphatidylglycerol (PG). Last, cardiolipin synthase catalyzes the synthesis of cardiolipin by transferring a phosphatidyl group from a second CDP-diacylglycerol to PG. It requires a divalent metal cation cofactor.

Proteins:
Glycerol-3-phosphate dehydrogenase [NAD(+)], cytoplasmic (GPD1, P21695); 1-Acyl-sn-glycerol-3-phosphate acyltransferase epsilon (AGPAT5, Q9NUQ2); Phosphatidate cytidylyltransferase 2 (CDS2, O95674); CDP-diacylglycerol--glycerol-3-phosphate 3-phosphatidyltransferase, mitochondrial (PGS1, Q32NB8); Phosphatidylglycerophosphatase and protein-tyrosine phosphatase 1 (PTPMT1, Q8WUK0); Cardiolipin synthase (CRLS1, Q9UJA2); Glycerol-3-phosphate acyltransferase

Genes in the diagram:
GPAM

Metabolites:
Coenzyme A; Cytidine monophosphate; Cytidine triphosphate; Dihydroxyacetone phosphate; Glycerol 3-phosphate; Hydrogen Ion; Isopentadecanoyl-CoA; LysoPA(i-15:0/0:0); NAD; NADH; PG(16:0/16:0); Phosphate; Pyrophosphate; Tetracosanoyl-CoA  ; Water

Reactions among these elements:
1. Dihydroxyacetone phosphate + NADH => Glycerol 3-phosphate + NAD; enzyme: Glycerol-3-phosphate dehydrogenase [NAD(+)], cytoplasmic (GPD1)
2. Isopentadecanoyl-CoA + Glycerol 3-phosphate => Coenzyme A + LysoPA(i-15:0/0:0); enzyme: Glycerol-3-phosphate acyltransferase

References:
PMID 16678169, PMID 21173190, PMID 22409430, PMID 16460752, PMID 24549054, PMID 7772607, PMID 14702039, PMID 17974005